blankName (JBiaggi/GECKO): Lysine degradation
Organism: Yarrowia lipolytica CLIB122
4 reactions and 3 genes.

1. 2-oxoadipate dehydrogenase (yli0051)
   NAD [mitochondrion] + 2-oxoadipic acid [mitochondrion] + CoA [mitochondrion] + 404.796 prot_Q6CDN6 [cytoplasm] => glutaryl-CoA [mitochondrion] + NADH [mitochondrion] + CO2 [mitochondrion]
   Genes: YALI0B22550g

2. crotonyl-CoA hydratase (yli0054)
   crotonoyl-CoA [mitochondrion] + H2O [mitochondrion] + 1.62349 prot_Q6C0L1 [cytoplasm] => (S)-3-hydroxybutanoyl-CoA [mitochondrion]
   Genes: YALI0F23749g

3. crotonyl-CoA hydratase (reversible) (yli0054_REV)
   (S)-3-hydroxybutanoyl-CoA [mitochondrion] + 2.04165 prot_Q6C0L1 [cytoplasm] => crotonoyl-CoA [mitochondrion] + H2O [mitochondrion]
   Genes: YALI0F23749g

4. (S)-3-Hydroxybutanoyl-CoA oxidoreductase (yli0055)
   (S)-3-hydroxybutanoyl-CoA [mitochondrion] + NAD [mitochondrion] + 0.881552 prot_Q6CF43 [cytoplasm] => acetoacetyl-CoA [mitochondrion] + H+_p+1 [mitochondrion] + NADH [mitochondrion]
   Genes: YALI0B10406g

Genes: YALI0B22550g, YALI0F23749g, YALI0B10406g